Acarbose and validamycin biosynthesis - Salmonella bongori serovar 48:z41:--
KEGG pathway sbv00525
Organism: Salmonella bongori serovar 48:z41:-- (Prokaryotes > Bacteria > Enterobacteria > Salmonella)
The steps and any description are KEGG's general ones. This genome's genes are matched to them by orthology.
Class: Metabolism > Biosynthesis of other secondary metabolites

Reactions
  D-Glucose 1-phosphate => dTDP-glucose. dTTP + D-Glucose 1-phosphate <=> Diphosphate + dTDP-glucose (R02328, EC 2.7.7.24). Catalysed by glucose-1-phosphate thymidylyltransferase: N643_17325.
  dTDP-glucose => dTDP-4-oxo-6-deoxy-D-glucose. dTDP-glucose <=> dTDP-4-oxo-6-deoxy-D-glucose + H2O (R06513, EC 4.2.1.46). Catalysed by dTDP-glucose 4,6-dehydratase: N643_17320.
